# De Novo Triacylglycerol Biosynthesis TG(15:0/20:4(8Z,11Z,14Z,17Z)/22:6(4Z,7Z,10Z,13Z,16Z,19Z)) (SMP0065064, PW066074)

Organism: Mus musculus
Category: Metabolite Pathway / Metabolic
Propagated by homology from SMP0017535

## Summary
A triglyceride (TG, triacylglycerol, TAG, or triacylglyceride) is an ester derived from glycerol and three fatty acids. Triglycerides are the main constituents of body fat in humans and other animals, as well as vegetable fat. They are also present in the blood to enable the bidirectional transference of adipose fat and blood glucose from the liver, and are a major component of human skin oils (Wikipedia). De novo biosynthesis of triglycerides is also known as the phosphatidic acid pathway, and it is mainly associated with the liver and adipose tissue. All membrane-localized enzymes are coloured dark green in the image. First, dihydroxyacetone phosphate (or glycerone phosphate) from glycolysis is used by the cytosolic enzyme glycerol-3-phosphate dehydrogenase [NAD(+)] to synthesize sn-glycerol 3-phosphate. Second, the mitochondrial outer membrane enzyme glycerol-3-phosphate acyltransferase esterifies an acyl-group to the sn-1 position of sn-glycerol 3-phosphate to form 1-acyl-sn-glycerol 3-phosphate (lysophosphatidic acid or LPA). The next three steps are localized to the endoplasmic reticulum membrane. The enzyme 1-acyl-sn-glycerol-3-phosphate acyltransferase converts LPA into phosphatidic acid (1,2-diacyl-sn-glycerol 3-phosphate) by esterifying an acyl-group to the sn-2 position of the glycerol backbone. Next, magnesium-dependent phosphatidate phosphatase catalyzes the conversion of phosphatidic acid into diacylglycerol. Last, the enzyme diacylglycerol O-acyltransferase synthesizes triacylglycerol from diacylglycerol and a fatty acyl-CoA.

## Steps
1. NADH + Dihydroxyacetone phosphate + Hydrogen Ion => NAD + Glycerol 3-phosphate; catalysed by Glycerol-3-phosphate dehydrogenase [NAD(+)], cytoplasmic (Gpd1)
2. Pentadecanoyl-CoA + Glycerol 3-phosphate => Coenzyme A + LPA(15:0/0:0); catalysed by Glycerol-3-phosphate acyltransferase 1, mitochondrial (Gpam)
3. Transport: LPA(15:0/0:0) [Mitochondrial Outer Membrane] => LPA(15:0/0:0) [Endoplasmic Reticulum Membrane]
4. LPA(15:0/0:0) + Eicosatetraenoyl-CoA => Coenzyme A + PA(15:0/20:4(8Z,11Z,14Z,17Z)); catalysed by 1-acyl-sn-glycerol-3-phosphate acyltransferase beta (Agpat2)
5. Water + PA(15:0/20:4(8Z,11Z,14Z,17Z)) => DG(15:0/20:4(8Z,11Z,14Z,17Z)/0:0) + Phosphate; catalysed by Phosphatidate phosphatase LPIN1 (Lpin1)
6. DG(15:0/20:4(8Z,11Z,14Z,17Z)/0:0) + Docosahexaenoyl-CoA => Coenzyme A + TG(15:0/20:4(8Z,11Z,14Z,17Z)/22:6(4Z,7Z,10Z,13Z,16Z,19Z)); catalysed by Diacylglycerol O-acyltransferase 1 (Dgat1)

## Linked pathways
Glycolysis via Dihydroxyacetone phosphate

## Proteins
Diacylglycerol O-acyltransferase 1 (Dgat1, Q9Z2A7); Glycerol-3-phosphate acyltransferase 1, mitochondrial (Gpam, Q61586); Phosphatidate phosphatase LPIN1 (Lpin1, Q91ZP3); 1-acyl-sn-glycerol-3-phosphate acyltransferase beta (Agpat2, Q8K3K7); Glycerol-3-phosphate dehydrogenase [NAD(+)], cytoplasmic (Gpd1, P13707)

## Metabolites
Coenzyme A; DG(15:0/20:4(8Z,11Z,14Z,17Z)/0:0); Dihydroxyacetone phosphate; Docosahexaenoyl-CoA; Eicosatetraenoyl-CoA; Glycerol 3-phosphate; Hydrogen Ion; LPA(15:0/0:0); NAD; NADH; PA(15:0/20:4(8Z,11Z,14Z,17Z)); Pentadecanoyl-CoA; Phosphate; TG(15:0/20:4(8Z,11Z,14Z,17Z)/22:6(4Z,7Z,10Z,13Z,16Z,19Z)); Water

## References
PMID 8944226, PMID 3027100, PMID 3755721, PMID 3015943, PMID 11792863, PMID 11138012, PMID 16141072